One subsystem of SRR9206290.asm1 (Gibbons-Lab/2021_microbiome_course_data), a genome-scale metabolic model of an organism or community that the file does not name: 4 reactions and 7 genes.
The model file names no subsystems; reactions are grouped by the subsystem or pathway that their identifiers have in BiGG, VMH, KEGG or MetaCyc, so a group may be only a fragment of its pathway.

reaction | equation | compartment | EC | gene rule | PMID
Fatty acid biosynthesis (n-C14:1) | Dodecanoyl-ACP (n-C12:0ACP) + 2 H+ + Malonyl-[acyl-carrier protein] + NADPH → Acyl carrier protein + CO2 + H2O + NADP+ + Cis-tetradec-7-enoyl-[acyl-carrier protein] (n-C14:1) | cytosol | - | (k141_101_52 and k141_113_57 and k141_124_44 and k141_128_133 and k141_46_440) or (k141_113_57 and k141_124_44 and k141_128_133 and k141_131_24 and k141_46_440) | -
B-ketoacyl synthetase (octadecanoate) | Acetyl-CoA + 23 H+ + 8 Malonyl CoA + 16 NADPH → 8 CO2 + 9 CoA + 7 H2O + 16 NADP+ + Octadecanoate (n-C18:0) | cytosol | 2.3.1.41 | (k141_113_57 and k141_131_24 and k141_37_3 and k141_46_440) or (k141_113_57 and k141_128_133 and k141_131_24 and k141_37_3 and k141_46_440) | -
B-ketoacyl synthetase (n-C18:1) | Acetyl-CoA + 22 H+ + 8 Malonyl CoA + 15 NADPH → 8 CO2 + 9 CoA + 7 H2O + 15 NADP+ + Octadecenoate (n-C18:1) | cytosol | - | (k141_113_57 and k141_131_24 and k141_37_3 and k141_46_440) or (k141_113_57 and k141_128_133 and k141_131_24 and k141_37_3 and k141_46_440) | -
B-ketoacyl synthetase (n-C16:1) | Acetyl-CoA + 19 H+ + 7 Malonyl CoA + 13 NADPH → 7 CO2 + 8 CoA + 6 H2O + Hexadecenoate (n-C16:1) + 13 NADP+ | cytosol | - | (k141_113_57 and k141_131_24 and k141_37_3 and k141_46_440) or (k141_113_57 and k141_128_133 and k141_131_24 and k141_37_3 and k141_46_440) | -

Genes: k141_101_52, k141_113_57, k141_124_44, k141_128_133, k141_46_440, k141_131_24, k141_37_3

Subsystem: Fatty acid synthesis